Cardiolipin Biosynthesis CL(13:0/i-19:0/20:0/a-25:0) (SMP0198556)

Organism: Homo sapiens
Category: Metabolite Pathway / Metabolic

Summary:
Cardiolipin (CL) is an important component of the inner mitochondrial membrane where it constitutes about 20% of the total lipid composition. It is essential for the optimal function of numerous enzymes that are involved in mitochondrial energy metabolism (Wikipedia). Cardiolipin biosynthesis occurs mainly in the mitochondria, but there also exists an alternative synthesis route for CDP-diacylglycerol that takes place in the endoplasmic reticulum. This second route may supplement this pathway. All membrane-localized enzymes are coloured dark green in the image. First, dihydroxyacetone phosphate (or glycerone phosphate) from glycolysis is used by the cytosolic enzyme glycerol-3-phosphate dehydrogenase [NAD(+)] to synthesize sn-glycerol 3-phosphate. Second, the mitochondrial outer membrane enzyme glycerol-3-phosphate acyltransferase esterifies an acyl-group to the sn-1 position of sn-glycerol 3-phosphate to form 1-acyl-sn-glycerol 3-phosphate (lysophosphatidic acid or LPA). Third, the enzyme 1-acyl-sn-glycerol-3-phosphate acyltransferase converts LPA into phosphatidic acid (PA or 1,2-diacyl-sn-glycerol 3-phosphate) by esterifying an acyl-group to the sn-2 position of the glycerol backbone. PA is then transferred to the inner mitochondrial membrane to continue cardiolipin synthesis. Fourth, magnesium-dependent phosphatidate cytidylyltransferase catalyzes the conversion of PA into CDP-diacylglycerol. Fifth, CDP-diacylglycerol--glycerol-3-phosphate 3-phosphatidyltransferase synthesizes phosphatidylglycerophosphate (PGP). Sixth, phosphatidylglycerophosphatase and protein-tyrosine phosphatase dephosphorylates PGP to form phosphatidylglycerol (PG). Last, cardiolipin synthase catalyzes the synthesis of cardiolipin by transferring a phosphatidyl group from a second CDP-diacylglycerol to PG. It requires a divalent metal cation cofactor.

References:
PMID 16678169, PMID 21173190, PMID 22409430, PMID 18238778, PMID 16460752, PMID 24549054, PMID 7772607, PMID 14702039, PMID 17974005